Base excision repair - Brucella suis bv. 2 Bs364CITA
KEGG pathway bsuc03410
Organism: Brucella suis bv. 2 Bs364CITA (Prokaryotes > Bacteria > Alphaproteobacteria > Brucella)
Projected from a reference pathway through KEGG orthologs, so not all of it need apply to this organism.
Class: Genetic Information Processing > Replication and repair

## Genes
* nth (BSSP2_I0163): Endonuclease III [K10773; EC 3.2.2.-, 4.2.99.18]
* BSSP2_I0505: A/G-specific adenine glycosylase [K03575; EC 3.2.2.31]
* BSSP2_I1987: Formamidopyrimidine-DNA glycosylase [K10563; EC 3.2.2.23, 4.2.99.18]
* BSSP2_I1988: Formamidopyrimidine-DNA glycosylase [K10563; EC 3.2.2.23, 4.2.99.18]
* BSSP2_II1095: DNA-3-methyladenine glycosylase II [K01247; EC 3.2.2.21]
* tag (BSSP2_II0149): DNA-3-methyladenine glycosylase [K01246; EC 3.2.2.20]
* BSSP2_I0658: Uracil-DNA glycosylase, family 5 [K21929; EC 3.2.2.27]
* BSSP2_I0632: Uracil-DNA glycosylase, family 4 [K21929; EC 3.2.2.27]
* BSSP2_I0881: Exodeoxyribonuclease III [K01142; EC 3.1.11.2]
* BSSP2_I1809: Exodeoxyribonuclease III [K01142; EC 3.1.11.2]
* polA (BSSP2_I0121): DNA polymerase I [K02335; EC 2.7.7.7]
* BSSP2_I1292: Single-stranded-DNA-specific exonuclease RecJ [K07462; EC 3.1.-.-]
* ligA (BSSP2_I1441): DNA ligase [K01972; EC 6.5.1.2]
